1322.0 (lanl/friendlyNets): Valine, leucine and isoleucine biosynthesis
Organism: Blautia hansenii
11 reactions and 8 genes.
The model file names no subsystems; reactions are grouped by the subsystem or pathway that their identifiers have in BiGG, VMH, KEGG or MetaCyc, so a group may be only a fragment of its pathway.

- H2O + Acetyl-CoA + 3-Methyl-2-oxobutanoate -> 2-Isopropylmalate + CoA + H+ in the cytosol. acetyl-CoA:3-methyl-2-oxobutanoate C-acetyltransferase (thioester-hydrolysing, carboxymethyl-forming) (EC 2.3.3.13, 4.1.3.12), encoded by WP_270388111.1.
- 2-Isopropylmalate <-> H2O + 2-Isopropylmaleate in the cytosol. 2-Isopropylmalate hydro-lyase (EC 4.2.1.33), encoded by WP_270388103.1 or (WP_270388103.1 and WP_270388101.1) or WP_270388101.1.
- 3-Isopropylmalate <-> 2-Isopropylmaleate + H2O in the cytosol. 3-Isopropylmalate hydro-lyase (EC 4.2.1.33), encoded by WP_270388103.1 or (WP_270388103.1 and WP_270388101.1) or WP_270388101.1.
- 2,3-Dihydroxy-3-methylvalerate + NADP <-> (R)-3-Hydroxy-3-methyl-2-oxopentanoate + NADPH + H+ in the cytosol. (R)-2,3-Dihydroxy-3-methylpentanoate:NADP+ oxidoreductase (isomerizing) (EC 1.1.1.86), encoded by WP_270388098.1.
- NAD + 3-Isopropylmalate <-> 2-isopropyl-3-oxosuccinate + NADH + H+ in the cytosol. 3-Isopropylmalate:NAD+ oxidoreductase (EC 1.1.1.85), encoded by WP_003020860.1.
- H+ + 2-isopropyl-3-oxosuccinate -> CO2 + 4MOP in the cytosol. 2-Oxo-4-methyl-3-carboxypentanoate decarboxylation, no gene assigned.
- 2,3-Dihydroxy-3-methylvalerate -> H2O + 3MOP in the cytosol. (R)-2,3-Dihydroxy-3-methylpentanoate hydro-lyase (EC 4.2.1.9), encoded by WP_156342579.1.
- NADH + CO2 + 2-Oxobutyrate <-> D-erythro-3-Methylmalate + NAD in the cytosol. (2R,3S)-3-methylmalate:NAD+ oxidoreductase (EC 1.1.1.85), encoded by WP_003020860.1.
- NADP + 2,3-Dihydroxy-isovalerate <-> 2-Oxo-3-hydroxyisovalerate + NADPH + H+ in the cytosol. (R)-2,3-Dihydroxy-3-methylbutanoate:NADP+ oxidoreductase (isomerizing) (EC 1.1.1.86), encoded by WP_270388098.1.
- Pyruvate + H+ + 2-Oxobutyrate -> 2-Aceto-2-hydroxybutanoate + CO2 in the cytosol. pyruvate:2-oxobutanoate acetaldehydetransferase (decarboxylating) (EC 2.2.1.6), encoded by WP_009246299.1 or WP_009247284.1.
- 2-Aceto-2-hydroxybutanoate -> (R)-3-Hydroxy-3-methyl-2-oxopentanoate in the cytosol. (S)-2-Aceto-2-hydroxybutanoate:NADP+ oxidoreductase (isomerizing) (EC 1.1.1.86, 5.4.99.3), no gene assigned.